Phospholipid Biosynthesis CL(16:0/14:0/14:0/14:0) (SMP0121531, PW122839)

Organism: Pseudomonas aeruginosa
Category: Metabolite Pathway / Metabolic
Propagated by homology from SMP0001220

Summary
Phospholipids are membrane components in P. aeruginosa. All phospholipids contain sn-glycerol-3-phosphate esterified with fatty acids at the sn-1 and sn-2 positions. The reaction starts from a glycerone phosphate (dihydroxyacetone phosphate) produced in glycolysis. The glycerone phosphate is transformed into an sn-glycerol 3-phosphate (glycerol 3 phosphate) by NADPH-driven glycerol-3-phosphate dehydrogenase. sn-Glycerol 3-phosphate is transformed to a 1-acyl-sn-glycerol 3-phosphate (lysophosphatidic acid). This can be achieved by an sn-glycerol-3-phosphate acyltransferase that interacts either with a long-chain acyl-CoA or with an acyl-[acp]. The 1-acyl-sn-glycerol 3-phosphate is transformed into a 1,2-diacyl-sn-glycerol 3-phosphate (phosphatidic acid) through a 1-acylglycerol-3-phosphate O-acyltransferase. This compound is then converted into a CPD-diacylglycerol through a CTP phosphatidate cytididyltransferase. CPD-diacylglycerol can be transformed either into an L-1-phosphatidylserine or an L-1-phosphatidylglycerol-phosphate through a phosphatidylserine synthase or a phosphatidylglycerophosphate synthase, respectively. The L-1-phosphatidylserine transforms into L-1-phosphatidylethanolamine through a phosphatidylserine decarboxylase. On the other hand, L-1-phosphatidylglycerol-phosphate gets transformed into an L-1-phosphatidyl-glycerol through a phosphatidylglycerophosphatase. These 2 products combine to produce a cardiolipin and an ethanolamine. The L-1 phosphatidyl-glycerol can also interact with cardiolipin synthase resulting in a glycerol and a cardiolipin.

Proteins
Cardiolipin synthase A (clsA, B7V5T6); acyl-[acp]; Phosphatidylserine decarboxylase proenzyme (psd, A6VD70); Glycerol-3-phosphate acyltransferase (plsB, B7V2U0)

Metabolites
CDP-DG(14:0/14:0); CDP-DG(16:0/14:0); CL(16:0/14:0/14:0/14:0); Carbon dioxide; Coenzyme A; Cytidine monophosphate; Cytidine triphosphate; Dihydroxyacetone phosphate; Ethanolamine; Glycerol; Glycerol 3-phosphate; Hydrogen Ion; L-Serine; LPA(16:0/0:0); NADP; NADPH; PA(16:0/14:0); PE(16:0/14:0); PG(14:0/14:0); PG(16:0/14:0); PGP(14:0/14:0); PS(16:0/14:0); Palmityl-CoA; Phosphate; Pyrophosphate; Tetradecanoyl-CoA; Water; a holo-[acyl-carrier protein]

Reactions and transport
1. Dihydroxyacetone phosphate + Hydrogen Ion + NADPH => NADP + Glycerol 3-phosphate; enzyme: glycerol-3-phosphate dehydrogenase (aerobic); EC 1.1.1.94
2. CDP-DG(14:0/14:0) + Glycerol 3-phosphate => Cytidine monophosphate + Hydrogen Ion + PGP(14:0/14:0); EC 2.7.8.5
3. Water + PGP(14:0/14:0) => PG(14:0/14:0) + Phosphate; enzyme: phosphatidylglycerophosphatase
4. PG(16:0/14:0) + PG(14:0/14:0) => Glycerol + CL(16:0/14:0/14:0/14:0); enzyme: cardiolipin synthase (clsA); EC 2.7.8.-
5. acyl-[acp] + Glycerol 3-phosphate => a holo-[acyl-carrier protein] + LPA(16:0/0:0); enzyme: Glycerol-3-phosphate acyltransferase (plsB); EC 2.3.1.15
6. LPA(16:0/0:0) + acyl-[acp] => a holo-[acyl-carrier protein] + PA(16:0/14:0); EC 2.3.1.51
7. Cytidine triphosphate + Hydrogen Ion + PA(16:0/14:0) => CDP-DG(16:0/14:0) + Pyrophosphate
8. L-Serine + CDP-DG(16:0/14:0) => Cytidine monophosphate + Hydrogen Ion + PS(16:0/14:0)
9. PS(16:0/14:0) + Hydrogen Ion => Carbon dioxide + PE(16:0/14:0); enzyme: Phosphatidylserine decarboxylase proenzyme (psd)
10. PG(14:0/14:0) + PE(16:0/14:0) => Ethanolamine + CL(16:0/14:0/14:0/14:0)
11. LPA(16:0/0:0) + Tetradecanoyl-CoA => Coenzyme A + PA(16:0/14:0)
12. Palmityl-CoA + Glycerol 3-phosphate => Coenzyme A + LPA(16:0/0:0); enzyme: Glycerol-3-phosphate acyltransferase (plsB)

Linked pathways
Glycolysis and Pyruvate Dehydrogenase (SMP0000807) via Dihydroxyacetone phosphate

References
PMID 17038190, PMID 28767643, PMID 8654980, PMID 10984043, PMID 19047519